Pathway: Metabolic pathways - Gulosibacter sediminis (part 6 of 6)
KEGG pathway gsd01100
Organism: Gulosibacter sediminis (Prokaryotes > Bacteria > Actinomycetota > Gulosibacter)
Genes are placed on KEGG's reference pathway by orthology. The organism may not use every step.

## Further reactions
- 2-Oxohept-3-enedioate <=> 2,4-Dihydroxyhept-2-enedioate. 2-Oxohept-3-enedioate + H2O <=> 2,4-Dihydroxyhept-2-enedioate (R04132, EC 4.2.1.-). Catalysed by 2-oxo-hept-3-ene-1,7-dioate hydratase: hpaH.
- Formaldehyde <=> Formate. Formaldehyde + NAD+ + H2O <=> Formate + NADH + H+ (R00604, EC 1.2.1.46). Catalysed by glutathione-independent formaldehyde dehydrogenase: M3M28_08460.
- S-(Hydroxymethyl)glutathione <=> S-Formylglutathione. S-(Hydroxymethyl)glutathione + NAD+ <=> S-Formylglutathione + NADH + H+ (R06983, EC 1.1.1.284). Catalysed by S-(hydroxymethyl)glutathione dehydrogenase / alcohol dehydrogenase: M3M28_02235, M3M28_09190.
- 5,6,7,8-Tetrahydromethanopterin + Formaldehyde <=> 5,10-Methylenetetrahydromethanopterin. 5,6,7,8-Tetrahydromethanopterin + Formaldehyde <=> 5,10-Methylenetetrahydromethanopterin + H2O (R08058, EC 4.2.1.147). Catalysed by 5,6,7,8-tetrahydromethanopterin hydro-lyase: fae (M3M28_08760).
- Trimethylamine <=> Trimethylamine N-oxide. Trimethylamine + NADPH + H+ + Oxygen <=> Trimethylamine N-oxide + NADP+ + H2O (R05623, EC 1.14.13.148). Catalysed by trimethylamine monooxygenase: M3M28_07820.
- Dopamine <=> 3,4-Dihydroxyphenylacetaldehyde. Dopamine + H2O + Oxygen <=> 3,4-Dihydroxyphenylacetaldehyde + Ammonia + Hydrogen peroxide (R04300, EC 1.4.3.21, 1.4.3.-). Catalysed by primary-amine oxidase: M3M28_01565; tyramine oxidase subunit B: M3M28_01650, M3M28_09390.
- 5-Oxoproline <=> L-Glutamate. ATP + 5-Oxoproline + 2 H2O <=> ADP + Orthophosphate + L-Glutamate (R00251, EC 3.5.2.9). Catalysed by 5-oxoprolinase (ATP-hydrolysing) subunit A: M3M28_10220.
- Propanoate <=> Propanoyl-CoA. ATP + Propanoate + CoA <=> AMP + Diphosphate + Propanoyl-CoA (R00925, EC 6.2.1.1). Catalysed by acetyl-CoA synthetase: M3M28_05005, acs.
- Propanoate <=> Propanoyl phosphate. ATP + Propanoate <=> ADP + Propanoyl phosphate (R01353, EC 2.7.2.1). Catalysed by acetate kinase: M3M28_10735.
- myo-Inositol 4-phosphate <=> myo-Inositol. myo-Inositol 4-phosphate + H2O <=> myo-Inositol + Orthophosphate (R01186, EC 3.1.3.25). Catalysed by myo-inositol-1(or 4)-monophosphatase: M3M28_11115.
- Agmatine <=> N-Carbamoylputrescine. Agmatine + H2O <=> N-Carbamoylputrescine + Ammonia (R01416, EC 3.5.3.12). Catalysed by agmatine deiminase: M3M28_02940.
- 4-Aminobutyraldehyde <=> 4-Aminobutanoate. 4-Aminobutyraldehyde + NADP+ + H2O <=> 4-Aminobutanoate + NADPH + H+ (R01986, EC 1.2.1.3). Catalysed by aldehyde dehydrogenase (NAD+): M3M28_08680.
- 4-Aminobutyraldehyde <=> 4-Aminobutanoate. 4-Aminobutyraldehyde + NAD+ + H2O <=> 4-Aminobutanoate + NADH + H+ (R02549, EC 1.2.1.3). Catalysed by aldehyde dehydrogenase (NAD+): M3M28_08680.
- N-Methylputrescine <=> 1-Methylpyrrolinium. N-Methylputrescine + Oxygen + H+ <=> 1-Methylpyrrolinium + Hydrogen peroxide + Ammonia (R04027, EC 1.4.3.21). Catalysed by primary-amine oxidase: M3M28_01565.
- Putrescine <=> N-Acetylputrescine. Acetyl-CoA + Putrescine <=> CoA + N-Acetylputrescine (R01154, EC 2.3.1.57). Catalysed by diamine N-acetyltransferase: M3M28_09405.
- 3,4-Dihydroxymandelaldehyde <=> 3,4-Dihydroxyphenylethyleneglycol. 3,4-Dihydroxyphenylethyleneglycol + NAD+ <=> 3,4-Dihydroxymandelaldehyde + NADH + H+ (R04880, EC 1.1.1.1). Catalysed by S-(hydroxymethyl)glutathione dehydrogenase / alcohol dehydrogenase: M3M28_02235, M3M28_09190; alcohol dehydrogenase, propanol-preferring: M3M28_02355, adhP.
- N-Methylhydantoin <=> N-Carbamoylsarcosine. ATP + N-Methylhydantoin + 2 H2O <=> ADP + Orthophosphate + N-Carbamoylsarcosine (R03187, EC 3.5.2.14). Catalysed by N-methylhydantoinase A: M3M28_00890.
- L-Glutamate 5-semialdehyde <=> L-Glutamate. L-Glutamate 5-semialdehyde + NAD+ + H2O <=> L-Glutamate + NADH + H+ (R00245, EC 1.2.1.88). Catalysed by RHH-type transcriptional regulator, proline utilization regulon repressor / proline dehydrogenase / delta 1-pyrroline-5-carboxylate dehydrogenase: M3M28_03205, M3M28_11630.
- sn-Glycerol 3-phosphate <=> Glycerol. sn-Glycerol 3-phosphate + H2O <=> Glycerol + Orthophosphate (R00841, EC 3.1.3.21). Catalysed by glycerol-1-phosphatase: M3M28_08110.
- sn-Glycerol 3-phosphate <=> Glycerone phosphate. sn-Glycerol 3-phosphate + NAD+ <=> Glycerone phosphate + NADH + H+ (R00842, EC 1.1.1.94). Catalysed by glycerol-3-phosphate dehydrogenase (NAD(P)+): M3M28_02405.
- sn-Glycerol 3-phosphate <=> Glycerone phosphate. sn-Glycerol 3-phosphate + NADP+ <=> Glycerone phosphate + NADPH + H+ (R00844, EC 1.1.1.94). Catalysed by glycerol-3-phosphate dehydrogenase (NAD(P)+): M3M28_02405.
- sn-Glycerol 3-phosphate <=> Glycerol. ATP + Glycerol <=> ADP + sn-Glycerol 3-phosphate (R00847, EC 2.7.1.30). Catalysed by glycerol kinase: glpK (M3M28_09510).
- sn-Glycerol 3-phosphate <=> Glycerone phosphate. sn-Glycerol 3-phosphate + FAD <=> Glycerone phosphate + FADH2 (R00848, EC 1.1.5.3). Catalysed by glycerol-3-phosphate dehydrogenase: M3M28_12415.
- Globotriaosylceramide <=> Globoside. H2O + Globoside <=> N-Acetyl-D-galactosamine + Globotriaosylceramide (R05963, EC 3.2.1.52). Catalysed by hexosaminidase: M3M28_11010.
- GM3 <=> GM2. GM2 + H2O <=> GM3 + N-Acetyl-D-galactosamine (R06004, EC 3.2.1.52). Catalysed by hexosaminidase: M3M28_11010.
- CDP-diacylglycerol <=> Phosphatidylglycerophosphate. CDP-diacylglycerol + sn-Glycerol 3-phosphate <=> CMP + Phosphatidylglycerophosphate (R01801, EC 2.7.8.5). Catalysed by CDP-diacylglycerol---glycerol-3-phosphate 3-phosphatidyltransferase: pgsA (M3M28_08410).
- Cardiolipin <=> Phosphatidylglycerol. 2 Phosphatidylglycerol <=> Cardiolipin + Glycerol (R07390, EC 2.7.8.-). Catalysed by cardiolipin synthase A/B: cls (M3M28_11140).
- D-Glucose 6-phosphate <=> D-Glucose. ATP + D-Glucose <=> ADP + D-Glucose 6-phosphate (R00299, EC 2.7.1.2). Catalysed by glucokinase: M3M28_08540.
- D-Glucose 6-phosphate <=> D-Fructose 6-phosphate (R00771, EC 5.3.1.9). Catalysed by glucose-6-phosphate isomerase: M3M28_06530.
- D-Ornithine <=> D-Arginine. D-Arginine + H2O <=> D-Ornithine + Urea (R02458, EC 3.5.3.10). Catalysed by guanidinobutyrase / D-arginase: speB (M3M28_09095).
- Lactosylceramide sulfate <=> Gangliotriaosylceramide-II3 sulfate. Gangliotriaosylceramide-II3 sulfate + H2O <=> Lactosylceramide sulfate + N-Acetyl-D-galactosamine (R12963, EC 3.2.1.52). Catalysed by hexosaminidase: M3M28_11010.
- Cys-Gly <=> Glycine + L-Cysteine. Cys-Gly + H2O <=> L-Cysteine + Glycine (R00899, EC 3.4.11.1, 3.4.11.2). Catalysed by leucyl aminopeptidase: M3M28_06190; aminopeptidase N: pepN (M3M28_03320).
- R-S-Cysteinylglycine <=> S-Substituted L-cysteine. R-S-Cysteinylglycine + H2O <=> S-Substituted L-cysteine + Glycine (R04951, EC 3.4.11.1, 3.4.11.2). Catalysed by leucyl aminopeptidase: M3M28_06190; aminopeptidase N: pepN.
- Nitroalkane <=> Nitrite. Ethylnitronate + Oxygen + Reduced FMN <=> Acetaldehyde + Nitrite + FMN + H2O (R00025, EC 1.13.12.16). Catalysed by nitronate monooxygenase: M3M28_05275.
- (R)-Malate <=> Pyruvate. (R)-Malate + NAD+ <=> Pyruvate + CO2 + NADH + H+ (R00215, EC 1.1.1.83). Catalysed by tartrate dehydrogenase/decarboxylase / D-malate dehydrogenase: M3M28_12270.
- 4-Hydroxy-2-oxoglutarate <=> Glyoxylate. 4-Hydroxy-2-oxoglutarate <=> Pyruvate + Glyoxylate (R00470, EC 4.1.3.42). Catalysed by 2-dehydro-3-deoxyphosphogluconate aldolase / (4S)-4-hydroxy-2-oxoglutarate aldolase: eda.
- L-Asparagine <=> L-Aspartate. L-Asparagine + H2O <=> L-Aspartate + Ammonia (R00485, EC 3.5.1.1). Catalysed by L-asparaginase: M3M28_08835.
- Nitrile <=> Ammonia. Nitrile + 2 H2O <=> Carboxylate + Ammonia (R00540, EC 3.5.5.1). Catalysed by nitrilase: M3M28_10880.
- ITP <=> IMP. ITP + H2O <=> IMP + Diphosphate (R00720, EC 3.6.1.66). Catalysed by XTP/dITP diphosphohydrolase: rdgB.
- ITP <=> IDP. ATP + IDP <=> ADP + ITP (R00722, EC 2.7.4.6). Catalysed by nucleoside-diphosphate kinase: ndk.
- Ethanol <=> Acetaldehyde. Ethanol + NAD+ <=> Acetaldehyde + NADH + H+ (R00754, EC 1.1.1.1). Catalysed by S-(hydroxymethyl)glutathione dehydrogenase / alcohol dehydrogenase: M3M28_02235, M3M28_09190; alcohol dehydrogenase, propanol-preferring: M3M28_02355, adhP.
- Dolichyl phosphate D-mannose <=> GDP-mannose + Dolichyl phosphate. GDP-mannose + Dolichyl phosphate <=> GDP + Dolichyl phosphate D-mannose (R01009, EC 2.4.1.83). Catalysed by dolichol-phosphate mannosyltransferase: M3M28_10480.
- D-Ribose <=> D-Ribose 5-phosphate. ATP + D-Ribose <=> ADP + D-Ribose 5-phosphate (R01051, EC 2.7.1.15). Catalysed by ribokinase: M3M28_02345.
- O-Acetyl-L-homoserine <=> L-Homocysteine. O-Acetyl-L-homoserine + Hydrogen sulfide <=> L-Homocysteine + Acetate (R01287, EC 2.5.1.49). Catalysed by O-acetylhomoserine (thiol)-lyase: M3M28_02195, M3M28_05445.
- Deoxycytidine <=> dCMP. dCMP + H2O <=> Deoxycytidine + Orthophosphate (R01664, EC 3.1.3.5). Catalysed by 5'-nucleotidase: M3M28_01340, M3M28_08305.
- O-Acetyl-L-homoserine <=> L-Homoserine. Acetyl-CoA + L-Homoserine <=> CoA + O-Acetyl-L-homoserine (R01776, EC 2.3.1.31). Catalysed by homoserine O-acetyltransferase/O-succinyltransferase: M3M28_05440.
- O-Acetyl-L-homoserine <=> L-Homocysteine. O-Acetyl-L-homoserine + Thiosulfate + Thioredoxin + H+ <=> L-Homocysteine + Sulfite + Thioredoxin disulfide + Acetate (R02026). Catalysed by cystathionine gamma-synthase: metB; O-acetylhomoserine (thiol)-lyase: M3M28_02195, M3M28_05445.
- Imidazole-4-acetaldehyde <=> Imidazole-4-acetate. Imidazole-4-acetaldehyde + NAD+ + H2O <=> Imidazole-4-acetate + NADH + H+ (R04065, EC 1.2.1.3). Catalysed by aldehyde dehydrogenase (NAD+): M3M28_08680.
- D-Mannitol 1-phosphate <=> D-Fructose 6-phosphate. D-Mannitol 1-phosphate + NAD+ <=> D-Fructose 6-phosphate + NADH + H+ (R00758, EC 1.1.1.17). Catalysed by mannitol-1-phosphate 5-dehydrogenase: M3M28_09635.
- Nicotinamide-beta-riboside <=> Nicotinamide. Nicotinamide-beta-riboside + Orthophosphate <=> Nicotinamide + alpha-D-Ribose 1-phosphate (R02294, EC 2.4.2.1). Catalysed by purine-nucleoside phosphorylase: M3M28_10350.
- Nicotinamide-beta-riboside <=> Nicotinamide D-ribonucleotide. Nicotinamide D-ribonucleotide + H2O <=> Nicotinamide-beta-riboside + Orthophosphate (R02323, EC 3.1.3.5). Catalysed by 5'-nucleotidase: M3M28_01340, M3M28_08305.
- Nicotinamide D-ribonucleotide <=> NAD+. NAD+ + H2O <=> AMP + Nicotinamide D-ribonucleotide (R00103, EC 3.6.1.22). Catalysed by NAD+ diphosphatase: nudC.
- Nicotinamide D-ribonucleotide <=> NAD+. ATP + Nicotinamide D-ribonucleotide <=> Diphosphate + NAD+ (R00137, EC 2.7.7.18). Catalysed by nicotinate-nucleotide adenylyltransferase: nadD.
- Nicotinamide D-ribonucleotide <=> Nicotinate D-ribonucleotide. Nicotinamide D-ribonucleotide + H2O <=> Nicotinate D-ribonucleotide + Ammonia (R02322, EC 3.5.1.42). Catalysed by nicotinamide-nucleotide amidase: M3M28_08405.
- L-Rhamnose <=> L-Rhamnulose (R02437, EC 5.3.1.14). Catalysed by L-rhamnose isomerase / sugar isomerase: rhaI (M3M28_11920).
- L-Rhamnulose <=> L-Rhamnulose 1-phosphate. ATP + L-Rhamnulose <=> ADP + L-Rhamnulose 1-phosphate (R03014, EC 2.7.1.5). Catalysed by rhamnulokinase: M3M28_11910.
- Deoxycytidine <=> Deoxyuridine. Deoxycytidine + H2O <=> Deoxyuridine + Ammonia (R02485, EC 3.5.4.5). Catalysed by cytidine deaminase: M3M28_10400.
- Deoxyuridine <=> dUMP. ATP + Deoxyuridine <=> ADP + dUMP (R02099, EC 2.7.1.21). Catalysed by thymidine kinase: M3M28_10700.
- Deoxyuridine <=> dUMP. dUMP + H2O <=> Deoxyuridine + Orthophosphate (R02102, EC 3.1.3.5). Catalysed by 5'-nucleotidase: M3M28_01340, M3M28_08305.
- Deoxyuridine <=> Uracil. Deoxyuridine + Orthophosphate <=> Uracil + 2-Deoxy-D-ribose 1-phosphate (R02484, EC 2.4.2.4, 2.4.2.1). Catalysed by thymidine phosphorylase: M3M28_10395; purine-nucleoside phosphorylase: M3M28_10350.
- Mannitol <=> D-Mannitol 1-phosphate. Protein N(pi)-phospho-L-histidine + Mannitol <=> Protein histidine + D-Mannitol 1-phosphate (R02704, EC 2.7.1.197). Catalysed by mannitol PTS system EIIA component: M3M28_10360; mannitol PTS system EIICBA or EIICB component: M3M28_09640.
- beta-D-Fructose 6-phosphate <=> alpha-D-Glucose 6-phosphate. alpha-D-Glucose 6-phosphate <=> beta-D-Fructose 6-phosphate (R02740, EC 5.3.1.9). Catalysed by glucose-6-phosphate isomerase: M3M28_06530.
- 2-Deoxy-D-ribose 5-phosphate <=> D-Glyceraldehyde 3-phosphate. 2-Deoxy-D-ribose 5-phosphate <=> D-Glyceraldehyde 3-phosphate + Acetaldehyde (R01066, EC 4.1.2.4). Catalysed by deoxyribose-phosphate aldolase: deoC (M3M28_00195).
- 2-Deoxy-D-ribose 5-phosphate <=> Deoxyribose. 2-Deoxy-D-ribose 5-phosphate + ADP <=> Deoxyribose + ATP (R02750, EC 2.7.1.15). Catalysed by ribokinase: M3M28_02345.
- 3-Oxoacyl-[acyl-carrier protein] <=> (3R)-3-Hydroxyacyl-[acyl-carrier protein]. (3R)-3-Hydroxyacyl-[acyl-carrier protein] + NADP+ <=> 3-Oxoacyl-[acyl-carrier protein] + NADPH + H+ (R02767, EC 1.1.1.100). Catalysed by 3-oxoacyl-[acyl-carrier protein] reductase: M3M28_01685, M3M28_06435, M3M28_09365.
- UDP-N-acetylmuramoyl-L-alanine <=> UDP-N-acetylmuramoyl-L-alanyl-D-glutamate. ATP + UDP-N-acetylmuramoyl-L-alanine + D-Glutamate <=> ADP + Orthophosphate + UDP-N-acetylmuramoyl-L-alanyl-D-glutamate (R02783, EC 6.3.2.9). Catalysed by UDP-N-acetylmuramoylalanine--D-glutamate ligase: murD (M3M28_07385).
- UDP-N-acetylmuramoyl-L-alanyl-gamma-D-glutamyl-L-lysine <=> UDPMurNAc(oyl-L-Ala-D-gamma-Glu-L-Lys-D-Ala-D-Ala). ATP + UDP-N-acetylmuramoyl-L-alanyl-gamma-D-glutamyl-L-lysine + D-Alanyl-D-alanine <=> ADP + Orthophosphate + UDPMurNAc(oyl-L-Ala-D-gamma-Glu-L-Lys-D-Ala-D-Ala) (R04573, EC 6.3.2.10). Catalysed by UDP-N-acetylmuramoyl-tripeptide--D-alanyl-D-alanine ligase: M3M28_07395.
- UDPMurNAc(oyl-L-Ala-D-gamma-Glu-L-Lys-D-Ala-D-Ala) <=> MurAc(oyl-L-Ala-D-gamma-Glu-L-Lys-D-Ala-D-Ala)-diphospho-undecaprenol. UDPMurNAc(oyl-L-Ala-D-gamma-Glu-L-Lys-D-Ala-D-Ala) + di-trans,poly-cis-Undecaprenyl phosphate <=> UMP + MurAc(oyl-L-Ala-D-gamma-Glu-L-Lys-D-Ala-D-Ala)-diphospho-undecaprenol (R05629, EC 2.7.8.13). Catalysed by phospho-N-acetylmuramoyl-pentapeptide-transferase: mraY.
- MurAc(oyl-L-Ala-D-gamma-Glu-L-Lys-D-Ala-D-Ala)-diphospho-undecaprenol <=> Undecaprenyl-diphospho-N-acetylmuramoyl-(N-acetylglucosamine)-L-alanyl-gamma-D-glutamyl-L-lysyl-D-alanyl-D-alanine. MurAc(oyl-L-Ala-D-gamma-Glu-L-Lys-D-Ala-D-Ala)-diphospho-undecaprenol + UDP-N-acetyl-alpha-D-glucosamine <=> Undecaprenyl-diphospho-N-acetylmuramoyl-(N-acetylglucosamine)-L-alanyl-gamma-D-glutamyl-L-lysyl-D-alanyl-D-alanine + UDP (R05662, EC 2.4.1.227). Catalysed by UDP-N-acetylglucosamine--N-acetylmuramyl-(pentapeptide) pyrophosphoryl-undecaprenol N-acetylglucosamine transferase: M3M28_07375.
- XTP <=> Xanthosine 5'-phosphate. XTP + H2O <=> Xanthosine 5'-phosphate + Diphosphate (R02720, EC 3.6.1.66). Catalysed by XTP/dITP diphosphohydrolase: rdgB.
- Pantetheine <=> Pantetheine 4'-phosphate. ATP + Pantetheine <=> ADP + Pantetheine 4'-phosphate (R02971, EC 2.7.1.33). Catalysed by type I pantothenate kinase: coaA.
- UDP-N-acetylmuramoyl-L-alanine <=> UDP-N-acetylmuramate. ATP + UDP-N-acetylmuramate + L-Alanine <=> ADP + Orthophosphate + UDP-N-acetylmuramoyl-L-alanine (R03193, EC 6.3.2.8). Catalysed by UDP-N-acetylmuramate--alanine ligase: murC (M3M28_07370).
- O-Acetyl-L-homoserine <=> L-Cystathionine. O-Acetyl-L-homoserine + L-Cysteine <=> L-Cystathionine + Acetate (R03217, EC 2.5.1.48). Catalysed by cystathionine gamma-synthase: metB.
- 4-Trimethylammoniobutanal <=> 4-Trimethylammoniobutanoate. 4-Trimethylammoniobutanal + NAD+ + H2O <=> 4-Trimethylammoniobutanoate + NADH + H+ (R03283, EC 1.2.1.3). Catalysed by aldehyde dehydrogenase (NAD+): M3M28_08680.
- 3-Hydroxyphenylacetate <=> 3,4-Dihydroxyphenylacetate. 3-Hydroxyphenylacetate + Oxygen + NADH + H+ <=> 3,4-Dihydroxyphenylacetate + NAD+ + H2O (R03299, EC 1.14.14.9). Catalysed by flavin reductase (NADH): M3M28_12500.
- 2-Carboxy-2,5-dihydro-5-oxofuran-2-acetate <=> 2-Oxo-2,3-dihydrofuran-5-acetate. 2-Carboxy-2,5-dihydro-5-oxofuran-2-acetate <=> 2-Oxo-2,3-dihydrofuran-5-acetate + CO2 (R03470, EC 4.1.1.44). Catalysed by 4-carboxymuconolactone decarboxylase: M3M28_08800.
- Carbamate <=> Carbamoyl phosphate. ATP + Carbamate <=> ADP + Carbamoyl phosphate (R01395, EC 6.3.5.5). Catalysed by carbamoyl-phosphate synthase large subunit: carB, M3M28_09805; carbamoyl-phosphate synthase small subunit: carA.
- D-Allose 6-phosphate <=> D-Allulose 6-phosphate (R09030, EC 5.3.1.6). Catalysed by ribose 5-phosphate isomerase B: M3M28_03360.
- L-Selenocysteine <=> L-Alanine + Hydrogen selenide. L-Selenocysteine + Reduced acceptor <=> Hydrogen selenide + L-Alanine + Acceptor (R03599, EC 4.4.1.16). Catalysed by cysteine desulfurase / selenocysteine lyase: M3M28_08175.
- Aminoacetone <=> Methylglyoxal. Aminoacetone + H2O + Oxygen <=> Methylglyoxal + Ammonia + Hydrogen peroxide (R02529, EC 1.4.3.21). Catalysed by primary-amine oxidase: M3M28_01565.
- Phylloquinone <=> Phylloquinol. Phylloquinone + NADH + H+ <=> Phylloquinol + NAD+ (R03816, EC 1.6.5.2). Catalysed by NAD(P)H dehydrogenase (quinone): M3M28_08725.
- Glutaminyl-tRNA <=> L-Glutamyl-tRNA(Gln). Glutaminyl-tRNA + L-Glutamate + Orthophosphate + ADP <=> L-Glutamyl-tRNA(Gln) + L-Glutamine + ATP + H2O (R03905, EC 6.3.5.7). Catalysed by aspartyl-tRNA(Asn)/glutamyl-tRNA(Gln) amidotransferase subunit A: gatA (M3M28_02905), M3M28_07785; aspartyl-tRNA(Asn)/glutamyl-tRNA(Gln) amidotransferase subunit B: gatB (M3M28_02910); aspartyl-tRNA(Asn)/glutamyl-tRNA(Gln) amidotransferase subunit C: gatC (M3M28_02900).
- 3-Hydroxyisovaleryl-CoA <=> 3-Methylcrotonyl-CoA. 3-Hydroxyisovaleryl-CoA <=> 3-Methylcrotonyl-CoA + H2O (R04137, EC 4.2.1.17). Catalysed by enoyl-CoA hydratase: M3M28_03890.
- Globoside <=> alpha-D-Galactosyl-(1->4)-beta-D-galactosyl-(1->4)-beta-D-glucosyl-(1<->1)-ceramide. alpha-D-Galactosyl-(1->4)-beta-D-galactosyl-(1->4)-beta-D-glucosyl-(1<->1)-ceramide + N-Acetyl-D-galactosamine <=> Globoside + H2O (R04184, EC 3.2.1.52). Catalysed by hexosaminidase: M3M28_11010.
- (2S,3S)-3-Hydroxy-2-methylbutanoyl-CoA <=> 2-Methylbut-2-enoyl-CoA. (2S,3S)-3-Hydroxy-2-methylbutanoyl-CoA <=> 2-Methylbut-2-enoyl-CoA + H2O (R04204, EC 4.2.1.17). Catalysed by enoyl-CoA hydratase: M3M28_03890.
- 4-Hydroxyphenylethanol <=> 4-Hydroxyphenylacetaldehyde. 4-Hydroxyphenylethanol + NAD+ <=> 4-Hydroxyphenylacetaldehyde + NADH + H+ (R04304, EC 1.1.1.90). Catalysed by aryl-alcohol dehydrogenase: M3M28_03295.
- N-Acetyl-D-galactosaminyl-(N-acetylneuraminyl)-D-galactosyl-D-glucosylceramide <=> GM3. N-Acetyl-D-galactosaminyl-(N-acetylneuraminyl)-D-galactosyl-D-glucosylceramide + H2O <=> GM3 + N-Acetyl-D-galactosamine (R04586, EC 3.2.1.52). Catalysed by hexosaminidase: M3M28_11010.
- Phenylpropanoate <=> cis-3-(Carboxy-ethyl)-3,5-cyclo-hexadiene-1,2-diol. Phenylpropanoate + Oxygen + NADH + H+ <=> cis-3-(Carboxy-ethyl)-3,5-cyclo-hexadiene-1,2-diol + NAD+ (R06782, EC 1.14.12.19). Catalysed by 3-phenylpropionate/trans-cinnamate dioxygenase ferredoxin reductase component: M3M28_01785; 3-phenylpropionate/trans-cinnamate dioxygenase ferredoxin component: M3M28_06495.
- 5-Hydroxyindoleacetaldehyde <=> 5-Hydroxyindoleacetate. 5-Hydroxyindoleacetaldehyde + NAD+ + H2O <=> 5-Hydroxyindoleacetate + H+ + NADH (R04903, EC 1.2.1.3). Catalysed by aldehyde dehydrogenase (NAD+): M3M28_08680.
- L-Selenocysteine <=> L-Selenocystathionine. O-Phosphorylhomoserine + L-Selenocysteine <=> L-Selenocystathionine + Orthophosphate (R04944, EC 2.5.1.48). Catalysed by cystathionine gamma-synthase: metB.
- Selenohomocysteine <=> L-Selenomethionine. Selenohomocysteine + 5-Methyltetrahydropteroyltri-L-glutamate <=> L-Selenomethionine + Tetrahydropteroyltri-L-glutamate (R09365, EC 2.1.1.14). Catalysed by 5-methyltetrahydropteroyltriglutamate--homocysteine methyltransferase: M3M28_01375, metE, M3M28_05370.
- L-Selenomethionine <=> Selenomethionyl-tRNA(Met). ATP + L-Selenomethionine + tRNA(Met) <=> AMP + Diphosphate + Selenomethionyl-tRNA(Met) (R04773, EC 6.1.1.10). Catalysed by methionyl-tRNA synthetase: metG (M3M28_04305).
- L-Selenocysteine <=> L-Selenocystathionine. O-Succinyl-L-homoserine + L-Selenocysteine <=> L-Selenocystathionine + Succinate (R04946, EC 2.5.1.48). Catalysed by cystathionine gamma-synthase: metB.
- GA2 <=> Lactosylceramide. GA2 + H2O <=> Lactosylceramide + N-Acetyl-D-galactosamine (R03492, EC 3.2.1.52). Catalysed by hexosaminidase: M3M28_11010.
- trans-3-Chloroacrylic acid <=> trans-3-Chloroallyl aldehyde. trans-3-Chloroallyl aldehyde + H2O <=> trans-3-Chloroacrylic acid + 2 H+ (R05237, EC 1.2.1.3). Catalysed by aldehyde dehydrogenase (NAD+): M3M28_08680.
- trans-3-Chloroallyl aldehyde <=> trans-3-Chloro-2-propene-1-ol. trans-3-Chloro-2-propene-1-ol + NAD+ <=> trans-3-Chloroallyl aldehyde + NADH + H+ (R05233, EC 1.1.1.1). Catalysed by S-(hydroxymethyl)glutathione dehydrogenase / alcohol dehydrogenase: M3M28_02235, M3M28_09190; alcohol dehydrogenase, propanol-preferring: M3M28_02355, adhP.
- cis-3-Chloroacrylic acid <=> cis-3-Chloroallyl aldehyde. cis-3-Chloroallyl aldehyde + H2O <=> cis-3-Chloroacrylic acid + 2 H+ (R05238, EC 1.2.1.3). Catalysed by aldehyde dehydrogenase (NAD+): M3M28_08680.
- cis-3-Chloroallyl aldehyde <=> cis-3-Chloro-2-propene-1-ol. cis-3-Chloro-2-propene-1-ol + NAD+ <=> cis-3-Chloroallyl aldehyde + NADH + H+ (R05234, EC 1.1.1.1). Catalysed by S-(hydroxymethyl)glutathione dehydrogenase / alcohol dehydrogenase: M3M28_02235, M3M28_09190; alcohol dehydrogenase, propanol-preferring: M3M28_02355, adhP.
- Chloroacetic acid <=> Chloroacetaldehyde. Chloroacetaldehyde + NAD+ + H2O <=> Chloroacetic acid + NADH + H+ (R05286, EC 1.2.1.3). Catalysed by aldehyde dehydrogenase (NAD+): M3M28_08680.
- Chloroacetic acid <=> Glycolate. Chloroacetic acid + H2O <=> Glycolate + Hydrochloric acid (R05287, EC 3.8.1.2). Catalysed by 2-haloacid dehalogenase: M3M28_01245.
- Adipate semialdehyde <=> Adipate. Adipate semialdehyde + NADP+ + H2O <=> Adipate + NADPH + H+ (R05099, EC 1.2.1.4). Catalysed by NADP-dependent aldehyde dehydrogenase: M3M28_01495.
- 4-Chlorocatechol <=> 5-Chloro-2-hydroxymuconic semialdehyde. 4-Chlorocatechol + Oxygen <=> 5-Chloro-2-hydroxymuconic semialdehyde (R05406, EC 1.13.11.2). Catalysed by catechol 2,3-dioxygenase: M3M28_04400.
- D-Galactarate <=> 5-Dehydro-4-deoxy-D-glucarate. D-Galactarate <=> 5-Dehydro-4-deoxy-D-glucarate + H2O (R05608, EC 4.2.1.42). Catalysed by L-talarate/galactarate dehydratase: M3M28_05315.
- L-Allothreonine <=> Glycine. L-Allothreonine <=> Glycine + Acetaldehyde (R06171, EC 4.1.2.48). Catalysed by threonine aldolase: M3M28_10010.
- (R,R)-Tartaric acid <=> 2-Hydroxy-3-oxosuccinate. (R,R)-Tartaric acid + NAD+ <=> 2-Hydroxy-3-oxosuccinate + NADH + H+ (R06180, EC 1.1.1.93). Catalysed by tartrate dehydrogenase/decarboxylase / D-malate dehydrogenase: M3M28_12270.
- (R)-Lipoate <=> Lipoyl-AMP. ATP + (R)-Lipoate <=> Diphosphate + Lipoyl-AMP (R07770, EC 6.3.1.20). Catalysed by lipoate---protein ligase: M3M28_11605.
- FADH2 <=> FAD. FADH2 + NAD+ <=> FAD + NADH + H+ (R09748, EC 1.5.1.36). Catalysed by flavin reductase (NADH): M3M28_12500.
- Reduced riboflavin <=> Riboflavin. Reduced riboflavin + NAD+ <=> Riboflavin + NADH + H+ (R09750, EC 1.5.1.36). Catalysed by flavin reductase (NADH): M3M28_12500.
- 1D-chiro-Inositol <=> 1-Keto-D-chiro-inositol. 1D-chiro-Inositol + NAD+ <=> 1-Keto-D-chiro-inositol + NADH + H+ (R09951, EC 1.1.1.369). Catalysed by myo-inositol 2-dehydrogenase / D-chiro-inositol 1-dehydrogenase: iolG.
- Propan-2-ol <=> Acetone. Propan-2-ol + NAD+ <=> Acetone + NADH + H+ (R10703, EC 1.1.1.-). Catalysed by alcohol dehydrogenase: M3M28_08070.
- (S)-2-Aminobutanoate <=> 2-Oxobutanoate. (S)-2-Aminobutanoate + 2-Oxoglutarate <=> 2-Oxobutanoate + L-Glutamate (R10991, EC 2.6.1.42). Catalysed by branched-chain amino acid aminotransferase: M3M28_02100.
- (R)-Lipoate <=> Enzyme N6-(lipoyl)lysine. ATP + (R)-Lipoate + [Lipoyl-carrier protein]-L-lysine <=> Protein N6-(lipoyl)lysine + AMP + Diphosphate (R11143, EC 6.3.1.20). Catalysed by lipoate---protein ligase: M3M28_11605.
- (R)-Lipoate <=> Lipoylprotein. ATP + (R)-Lipoate + Glycine cleavage system H <=> Lipoylprotein + AMP + Diphosphate (R12433, EC 6.3.1.20). Catalysed by lipoate---protein ligase: M3M28_11605.
- Dihydrolipoate <=> Dihydrolipoyl-AMP. ATP + Dihydrolipoate <=> Dihydrolipoyl-AMP + Diphosphate (R12434). Catalysed by lipoate---protein ligase: M3M28_11605.
- Acyl-[acyl-carrier protein] + Malonyl-[acyl-carrier protein] <=> 3-Oxoacyl-[acyl-carrier protein] + CO2 + Acyl-carrier protein (R02768, EC 2.3.1.179). Catalysed by 3-oxoacyl-[acyl-carrier-protein] synthase II: M3M28_06000, M3M28_08705.

## Other genes on the map
- atpB (M3M28_05560): F0F1 ATP synthase subunit A [K02108]
- M3M28_05570: F0F1 ATP synthase subunit B [K02109]
- atpE (M3M28_05565): ATP synthase F0 subunit C [K02110]
- atpA (M3M28_05580): F0F1 ATP synthase subunit alpha [K02111; EC 7.1.2.2, 7.2.2.1]
- atpD (M3M28_05590): F0F1 ATP synthase subunit beta [K02112; EC 7.1.2.2, 7.2.2.1]
- M3M28_05575: F0F1 ATP synthase subunit delta [K02113]
- M3M28_05595: F0F1 ATP synthase subunit epsilon [K02114]
- M3M28_05585: F0F1 ATP synthase subunit gamma [K02115]
- ctaD (M3M28_07240): cytochrome c oxidase subunit I [K02274; EC 7.1.1.9]
- coxB (M3M28_07245): cytochrome c oxidase subunit II [K02275; EC 7.1.1.9]
- M3M28_07210: heme-copper oxidase subunit III [K02276; EC 7.1.1.9]
- M3M28_07405: penicillin-binding protein 2 [K03587; EC 3.4.16.4]
- M3M28_04635: FAD-dependent oxidoreductase [K03885; EC 1.6.5.9]
- M3M28_07205: c-type cytochrome [K03889; EC 7.1.1.8]
- M3M28_07200: Rieske 2Fe-2S domain-containing protein [K03890; EC 7.1.1.8]
- M3M28_07195: cytochrome bc complex cytochrome b subunit [K03891; EC 7.1.1.8]
- M3M28_12560: penicillin-binding transpeptidase domain-containing protein [K05364]
- M3M28_10505: D-alanyl-D-alanine carboxypeptidase [K07259; EC 3.4.16.4, 3.4.21.-]
- M3M28_11715: M15 family metallopeptidase [K07260; EC 3.4.17.14]
- M3M28_12485: C45 family peptidase [K19200]
- M3M28_07235: cytochrome c oxidase subunit 4 [K27109; EC 7.1.1.9]

## Modules complete in this genome
- Valine/isoleucine biosynthesis, pyruvate => valine / 2-oxobutanoate => isoleucine (M00019)
- Serine biosynthesis, glycerate-3P => serine (M00020)
- Cysteine biosynthesis, serine => cysteine (M00021)
- Tryptophan biosynthesis, chorismate => tryptophan (M00023)
- C10-C20 isoprenoid biosynthesis, bacteria (M00364)
- C10-C20 isoprenoid biosynthesis, archaea (M00365)
- Histidine biosynthesis, PRPP => histidine (M00026)
- Adenine ribonucleotide biosynthesis, IMP => ADP,ATP (M00049)
- Guanine ribonucleotide biosynthesis, IMP => GDP,GTP (M00050)
- Pyrimidine ribonucleotide biosynthesis, UMP => UDP/UTP,CDP/CTP (M00052)
- Deoxyribonucleotide biosynthesis, ADP/GDP/CDP/UDP => dATP/dGTP/dCTP/dUTP (M00053)
- beta-Oxidation, acyl-CoA synthesis (M00086)
- Succinate dehydrogenase, prokaryotes (M00149)
- Citrate cycle, first carbon oxidation, oxaloacetate => 2-oxoglutarate (M00010)
- Citrate cycle, second carbon oxidation, 2-oxoglutarate => oxaloacetate (M00011)
- Glycolysis, core module involving three-carbon compounds (M00002)
- Gluconeogenesis, oxaloacetate => fructose-6P (M00003)
- Pentose phosphate pathway (Pentose phosphate cycle) (M00004)
- PRPP biosynthesis, ribose-5P => PRPP (M00005)
- Pentose phosphate pathway, oxidative phase, glucose-6P => ribulose-5P (M00006)
- Pentose phosphate pathway, non-oxidative phase, fructose-6P => ribose-5P (M00007)
- Citrate cycle (TCA cycle, Krebs cycle) (M00009)
- Proline biosynthesis, glutamate => proline (M00015)
- Lysine biosynthesis, succinyl-DAP pathway, aspartate => lysine (M00016)
- Threonine biosynthesis, aspartate => homoserine => threonine (M00018)
- Coenzyme A biosynthesis, pantothenate => CoA (M00120)
- C5 isoprenoid biosynthesis, non-mevalonate pathway (M00096)
- Cytochrome bc1 complex respiratory unit (M00151)
- Cytochrome c oxidase, prokaryotes (M00155)
- UDP-Glc biosynthesis, Glc => UDP-Glc (M00549)
- Isoleucine biosynthesis, threonine => 2-oxobutanoate => isoleucine (M00570)
- F-type ATPase, prokaryotes and chloroplasts (M00157)
- Phosphate acetyltransferase-acetate kinase pathway, acetyl-CoA => acetate (M00579)
- Leucine biosynthesis, 2-oxoisovalerate => 2-oxoisocaproate (M00432)
- Pyruvate oxidation, pyruvate => acetyl-CoA (M00307)
- Arginine biosynthesis, ornithine => arginine (M00844)
- dTDP-L-Rha biosynthesis, Glc-1P => dTDP-L-Rha (M00793)
- Lipoic acid biosynthesis, plants and bacteria, octanoyl-ACP => dihydrolipoyl-E2/H (M00881)
- Proline degradation, proline => glutamate (M00970)
- UDP-GlcNAc biosynthesis, prokaryotes, Fru-6P => UDP-GlcNAc (M00909)
- Pyridoxal phosphate biosynthesis, R5P + glyceraldehyde-3P + glutamine => pyridoxal-P (M00916)
- Thiamine salvage pathway, HMP/HET => TMP (M00899)
- UDP-MurNAc biosynthesis, Fru-6P => UDP-MurNAc (M00995)
- UDP-GlcA/GalA biosynthesis, UDP-Glc => UDP-GlcA => UDP-GalA (M00999)
- UDP-ManNAcA biosynthesis, UDP-GlcNAc => UDP-ManNAcA (M01014)
- Methylcitrate cycle (M00982)
- GDP-Man biosynthesis, Fru-6P => GDP-Man (M01000)
